Exchange/demand reaction in Lactobacillus fermentum CECT 5716
Subsystem of AGORA2 Lactobacillus fermentum CECT 5716, a genome-scale metabolic model of Lactobacillus fermentum CECT 5716, version 2.01. It holds 140 reactions and 111 genes.
Reactions are grouped by the subsystem they have in other AGORA2 strains.

- ATP + H2O => ADP + H+ + phosphate in the cytoplasm. Demand for ATP, Cytosolic, no gene assigned.
- => DNA replication in the cytoplasm. DNA replication, encoded by LC40_RS05110 and unknown genes and LC40_RS08425 and LC40_RS00015 and unknown gene and (LC40_RS00035 or WP_014562044.1) and LC40_RS05260 and LC40_RS07435 and LC40_RS03575 and (WP_014562385.1 or LC40_RS05240) and LC40_RS05265 and LC40_RS01690 and (LC40_RS03885 or ssb [WP_003682304.1] or LC40_RS00045) and (LC40_RS00010 or WP_012390649.1 or LC40_RS10515) and LC40_RS05155 and unknown genes and (LC40_RS00030 or gyrB [WP_003682301.1]) and LC40_RS08420 and unknown gene and (LC40_RS05105 or FA028_RS06790 [WP_003683203.1]) and (WP_014562138.1 or LC40_RS01380).
- => Protein biosynthesis in the cytoplasm. Protein biosynthesis, encoded by LC40_RS00370 and LC40_RS07090 and LC40_RS07420 and LC40_RS08630 and LC40_RS08635 and LC40_RS08520 and LC40_RS07215 and unknown gene and LC40_RS03585 and LC40_RS06995 and LC40_RS08585 and LC40_RS02825 and LC40_RS00040 and LC40_RS08620 and unknown gene and LC40_RS06825 and LC40_RS01175 and LC40_RS08525 and LC40_RS08530 and LC40_RS08400 and LC40_RS03005 and LC40_RS01585 and LC40_RS08495 and (LC40_RS01260 or WP_012390805.1) and unknown gene and LC40_RS07285 and LC40_RS01620 and LC40_RS06970 and LC40_RS08455 and LC40_RS08555 and LC40_RS10440 and LC40_RS00385 and LC40_RS07650 and LC40_RS08610 and (LC40_RS04945 or LC40_RS04940) and LC40_RS08560 and LC40_RS08575 and LC40_RS08405 and LC40_RS04885 and LC40_RS08460 and LC40_RS08570 and LC40_RS01575 and LC40_RS08590 and LC40_RS08545 and LC40_RS08410 and LC40_RS01630 and LC40_RS03430 and LC40_RS03590 and LC40_RS04900 and LC40_RS08500 and LC40_RS08600 and LC40_RS07540 and LC40_RS01635 and LC40_RS08485 and unknown gene and LC40_RS04195 and LC40_RS02885 and LC40_RS08615 and unknown gene and LC40_RS08580 and LC40_RS01085 and LC40_RS07425 and LC40_RS00380 and LC40_RS01285 and unknown gene and LC40_RS08565 and LC40_RS07205 and LC40_RS08535 and LC40_RS08540 and LC40_RS08595 and unknown gene and LC40_RS08605 and LC40_RS00060 and (LC40_RS06490 or LC40_RS08550) and unknown gene and (LC40_RS07125 or fmt [WP_003683834.1]) and LC40_RS00050.
- => RNA transcription in the cytoplasm. RNA transcription, encoded by unknown genes and LC40_RS04275 and unknown gene and LC40_RS08655 and LC40_RS00095 and (LC40_RS10505 or rnpA [WP_003682289.1]) and LC40_RS00090 and LC40_RS08660 and (WP_041812896.1 or LC40_RS07060 or FA028_RS00175 [WP_004562739.1]) and LC40_RS08490 and LC40_RS05170 and unknown gene.
Boundary reactions, cytoplasm, leaves the system: 4-Hydroxy-benzyl alcohol; 5-deoxyribose; glycolaldehyde; Sodium; KDO(2)-lipid IV(A) with laurate; teichuronic acid (GlcA + GalNac, 45 repeating unit).
Boundary reactions, cytoplasm, both ways: 4,5-dihydroxy-2,3-pentanedione; Produced biomass; Peptidoglycan polymer (n-1 subunits); Reduced glutathione.
Boundary reactions, extracellular, both ways: 4-Aminobenzoate; 4-Amino-5-hydroxymethyl-2-methylpyrimidine; 5-Fluorouracil; 5-Methyltetrahydrofolate; 7-Aminoclonazepam; Acetate; Acetaldehyde; N-acetyl-D-glucosamine; Adenine; Adenosylcobalamin; 2-Oxoglutarate; D-alanine; L-alanine; 7-Amino Nitrozepam; L-arabinose; Arbutin; L-arginine; L-aspartate; Biotin; benzoate; Benzamide; calcium(2+); Cob(I)alamin; Cob(II)alamin; Cadmium; cellobiose; Chloramphenicol; Citrate; Chloride; Carbon dioxide; Co2+; Cu2+; L-cysteine; Clonazepam; Dextrin; Diacetyl; 2-deoxy-D-ribose; Ethanol; 5-Fluorocytosine; Fe3+; Folate; D-Fructose; D-Galactose; galactitol; D-Glucosamine; D-glucose; D-gluconate; L-glutamine; L-glutamate; Glycine; glycine betaine; Glycerol; Glycerol 3-phosphate; Oxidized glutathione; Guanine; proton; Water; Hydrogen sulfide; L-histidine; L-isoleucine; potassium; D-lactate; L-lactate; Lactulose; L-leucine; L-lysine; Maltose; D-Mannose; mannotriose (beta-1,4); Melibiose; D-Methionine; L-methionine; L-methionine-R-sulfoxide; L-Methionine Sulfoxide; magnesium; Mn2+; D-Mannitol; Menaquinone 7; Nitrous oxide; Sodium; Nicotinate; Nicotinamide; Nitrosochloramphenicol; Ammonium; nickel; NMN; Nitric oxide; Nitrite; Nitrate; Nitrazepam, Benzalin, Neozepam; O2; Ornithine; L-phenylalanine; Protoheme; hydrogenphosphate; (R)-Pantothenate; L-proline; Pyridoxamine; Pyridoxal; Pyridoxine; Ubiquinone-8; Raffinose; D-ribose; Riboflavin; Salicin; D-glucitol; D-serine; L-serine; sulfate; Spermidine; Stachyose; Succinate; Sucrose; D-tagatose; 5,6,7,8-Tetrahydrofolate; Thiamin; Thymidine; Trehalose; L-tryptophan; thiosulfate(2-); L-tyrosine; uracil; L-valine; Xanthine; aldehydo-D-xylose; Zinc.

Genes: LC40_RS05110, LC40_RS08425, LC40_RS00015, LC40_RS00035, WP_014562044.1, LC40_RS05260, LC40_RS07435, LC40_RS03575, WP_014562385.1, LC40_RS05240, LC40_RS05265, LC40_RS01690, LC40_RS03885, ssb, LC40_RS00045, LC40_RS00010, WP_012390649.1, LC40_RS10515, LC40_RS05155, LC40_RS00030, gyrB, LC40_RS08420, LC40_RS05105, FA028_RS06790, WP_014562138.1, LC40_RS01380, LC40_RS00370, LC40_RS07090, LC40_RS07420, LC40_RS08630, LC40_RS08635, LC40_RS08520, LC40_RS07215, LC40_RS03585, LC40_RS06995, LC40_RS08585, LC40_RS02825, LC40_RS00040, LC40_RS08620, LC40_RS06825, LC40_RS01175, LC40_RS08525, LC40_RS08530, LC40_RS08400, LC40_RS03005, LC40_RS01585, LC40_RS08495, LC40_RS01260, WP_012390805.1, LC40_RS07285, LC40_RS01620, LC40_RS06970, LC40_RS08455, LC40_RS08555, LC40_RS10440, LC40_RS00385, LC40_RS07650, LC40_RS08610, LC40_RS04945, LC40_RS04940, LC40_RS08560, LC40_RS08575, LC40_RS08405, LC40_RS04885, LC40_RS08460, LC40_RS08570, LC40_RS01575, LC40_RS08590, LC40_RS08545, LC40_RS08410, LC40_RS01630, LC40_RS03430, LC40_RS03590, LC40_RS04900, LC40_RS08500, LC40_RS08600, LC40_RS07540, LC40_RS01635, LC40_RS08485, LC40_RS04195, LC40_RS02885, LC40_RS08615, LC40_RS08580, LC40_RS01085, LC40_RS07425, LC40_RS00380, LC40_RS01285, LC40_RS08565, LC40_RS07205, LC40_RS08535, LC40_RS08540, LC40_RS08595, LC40_RS08605, LC40_RS00060, LC40_RS06490, LC40_RS08550, LC40_RS07125, fmt, LC40_RS00050, LC40_RS04275, LC40_RS08655, LC40_RS00095, LC40_RS10505, rnpA, LC40_RS00090, LC40_RS08660, WP_041812896.1, LC40_RS07060, FA028_RS00175, LC40_RS08490, LC40_RS05170